Glutathione metabolism in Lactobacillus crispatus
Subsystem of Lactobacillus crispatus strain UMNLC22 (Tjmoutinho/Lactobacillus), a genome-scale metabolic model of Lactobacillus crispatus. It holds 3 reactions and 3 genes.
The model file names no subsystems; reactions are grouped by the subsystem or pathway that their identifiers have in BiGG, VMH, KEGG or MetaCyc, so a group may be only a fragment of its pathway.

1. L-cysteinylglycine dipeptidase (rxn00650_c), EC 3.4.11.1, 3.4.11.2, 3.4.11.23
   H2O + Cys-Gly <-> Glycine + L-Cysteine  (cytosol)
   Genes: 47770__SBML_DOTVSBML_DOT__peg_._1 or 47770__SBML_DOTVSBML_DOT__peg_._554

2. glutathione gamma-glutamylaminopeptidase (rxn00350_c), EC 2.3.2.2, 3.4.19.13
   L-Glutamate + Cys-Gly -> H2O + GSH  (cytosol)

3. Thiosulfate:thiol sulfurtransferase (rxn06060_c), EC 2.8.1.3
   2 GSH + H2S2O3 <-> H+ + Sulfite + Oxidized glutathione + H2S  (cytosol)
   Genes: 47770__SBML_DOTVSBML_DOT__peg_._1625

Genes: 47770__SBML_DOTVSBML_DOT__peg_._1, 47770__SBML_DOTVSBML_DOT__peg_._554, 47770__SBML_DOTVSBML_DOT__peg_._1625